Nucleotide salvage pathway in Sarcina nov ERR2221152
Subsystem of AGORA2 Sarcina nov ERR2221152, a genome-scale metabolic model of Sarcina nov ERR2221152, version 2.01. It holds 4 reactions and 6 genes.

1. Adenine Phosphoribosyltransferase, EC 2.4.2.7, 2.4.2.8
   Adenine + 5-Phospho-alpha-D-ribose 1-diphosphate → AMP + Diphosphate  (cytosol)
   Genes: ERR2221152.contigs.RAST.CDS.2867 or ERR2221152.contigs.RAST.CDS.3213

2. Guanine Phosphoribosyltransferase, EC 2.4.2.22, 2.4.2.7, 2.4.2.8
   Guanine + 5-Phospho-alpha-D-ribose 1-diphosphate → GMP + Diphosphate  (cytosol)
   Genes: ERR2221152.contigs.RAST.CDS.2210 or ERR2221152.contigs.RAST.CDS.2820

3. Hypoxanthine Phosphoribosyltransferase (Hypoxanthine), EC 2.4.2.8
   Hypoxanthine + 5-Phospho-alpha-D-ribose 1-diphosphate → IMP + Diphosphate  (cytosol)
   Genes: ERR2221152.contigs.RAST.CDS.2210 or ERR2221152.contigs.RAST.CDS.2820

4. uracil phosphoribosyltransferase, EC 2.4.2.9
   5-Phospho-alpha-D-ribose 1-diphosphate + uracil → Diphosphate + UMP  (cytosol)
   Genes: (ERR2221152.contigs.RAST.CDS.1039 or ERR2221152.contigs.RAST.CDS.3015) and ERR2221152.contigs.RAST.CDS.3015

Genes: ERR2221152.contigs.RAST.CDS.2867, ERR2221152.contigs.RAST.CDS.3213, ERR2221152.contigs.RAST.CDS.2210, ERR2221152.contigs.RAST.CDS.2820, ERR2221152.contigs.RAST.CDS.1039, ERR2221152.contigs.RAST.CDS.3015